# Metabolic pathways - Planococcus liqunii (part 4 of 7)
KEGG pathway pliq01100
Organism: Planococcus liqunii (Prokaryotes > Bacteria > Bacilli > Planococcus)
Projected from a reference pathway through KEGG orthologs, so not all of it need apply to this organism.
Only part of this genome's gene assignments is listed here.

Pimeloyl-ACP biosynthesis, BioC-BioH pathway, malonyl-ACP => pimeloyl-ACP (module M00572, partly present):
4) 3-Hydroxyglutaryl-[acp] methyl ester <=> Enoylglutaryl-[acp] methyl ester. 3-Hydroxyglutaryl-[acp] methyl ester <=> Enoylglutaryl-[acp] methyl ester + H2O (R10117, EC 4.2.1.59). Catalysed by 3-hydroxyacyl-[acyl-carrier-protein] dehydratase: fabZ.
5) Enoylglutaryl-[acp] methyl ester <=> Glutaryl-[acp] methyl ester. Enoylglutaryl-[acp] methyl ester + NADPH + H+ <=> Glutaryl-[acp] methyl ester + NADP+ (R10118, EC 1.3.1.10). Catalysed by enoyl-[acyl-carrier protein] reductase I: fabI.
6) Glutaryl-[acp] methyl ester <=> 3-Ketopimeloyl-[acp] methyl ester. Glutaryl-[acp] methyl ester + Malonyl-[acyl-carrier protein] <=> 3-Ketopimeloyl-[acp] methyl ester + CO2 + Acyl-carrier protein (R10119, EC 2.3.1.179). Catalysed by 3-oxoacyl-[acyl-carrier-protein] synthase II: fabF.
7) 3-Ketopimeloyl-[acp] methyl ester <=> 3-Hydroxypimeloyl-[acp] methyl ester. 3-Ketopimeloyl-[acp] methyl ester + NADPH + H+ <=> 3-Hydroxypimeloyl-[acp] methyl ester + NADP+ (R10120, EC 1.1.1.100). Catalysed by 3-oxoacyl-[acyl-carrier protein] reductase: fabG, QWY22_02045, QWY22_03885, QWY22_04565, QWY22_12480, QWY22_18515.
8) 3-Hydroxypimeloyl-[acp] methyl ester <=> Enoylpimeloyl-[acp] methyl ester. 3-Hydroxypimeloyl-[acp] methyl ester <=> Enoylpimeloyl-[acp] methyl ester + H2O (R10121, EC 4.2.1.59). Catalysed by 3-hydroxyacyl-[acyl-carrier-protein] dehydratase: fabZ.
9) Enoylpimeloyl-[acp] methyl ester <=> Pimeloyl-[acyl-carrier protein] methyl ester. Enoylpimeloyl-[acp] methyl ester + NADPH + H+ <=> Pimeloyl-[acyl-carrier protein] methyl ester + NADP+ (R10122, EC 1.3.1.10). Catalysed by enoyl-[acyl-carrier protein] reductase I: fabI.
10) Pimeloyl-[acyl-carrier protein] methyl ester <=> Pimeloyl-[acyl-carrier protein]. Reaction R09725.

Leucine degradation, leucine => acetoacetate + acetyl-CoA (module M00036, partly present):
1) L-Leucine <=> 4-Methyl-2-oxopentanoate. L-Leucine + 2-Oxoglutarate <=> 4-Methyl-2-oxopentanoate + L-Glutamate (R01090, EC 2.6.1.42). Catalysed by branched-chain amino acid aminotransferase: ilvE, QWY22_14905, QWY22_19030.
2) 4-Methyl-2-oxopentanoate + Enzyme N6-(lipoyl)lysine => [Dihydrolipoyllysine-residue (2-methylpropanoyl)transferase] S-(3-methylbutanoyl)dihydrolipoyllysine. 4-Methyl-2-oxopentanoate + Thiamin diphosphate <=> 3-Methyl-1-hydroxybutyl-ThPP + CO2 (R07601, EC 1.2.4.4). Catalysed by 2-oxoisovalerate dehydrogenase E1 component subunit alpha: QWY22_08645; 2-oxoisovalerate dehydrogenase E1 component subunit beta: QWY22_08650. Then: 3-Methyl-1-hydroxybutyl-ThPP + Enzyme N6-(lipoyl)lysine <=> [Dihydrolipoyllysine-residue (2-methylpropanoyl)transferase] S-(3-methylbutanoyl)dihydrolipoyllysine + Thiamin diphosphate (R07602, EC 1.2.4.4). Catalysed by 2-oxoisovalerate dehydrogenase E1 component subunit alpha: QWY22_08645; 2-oxoisovalerate dehydrogenase E1 component subunit beta: QWY22_08650.
3) [Dihydrolipoyllysine-residue (2-methylpropanoyl)transferase] S-(3-methylbutanoyl)dihydrolipoyllysine <=> 3-Methylbutanoyl-CoA + Enzyme N6-(dihydrolipoyl)lysine. 3-Methylbutanoyl-CoA + Enzyme N6-(dihydrolipoyl)lysine <=> CoA + [Dihydrolipoyllysine-residue (2-methylpropanoyl)transferase] S-(3-methylbutanoyl)dihydrolipoyllysine (R04097, EC 2.3.1.168). Catalysed by 2-oxoisovalerate dehydrogenase E2 component (dihydrolipoyl transacylase): QWY22_08655.
4) Enzyme N6-(dihydrolipoyl)lysine <=> Enzyme N6-(lipoyl)lysine. Reaction R07618 (lpdA), as in step 3 of module M00011.
5) From the product of step 3: 3-Methylbutanoyl-CoA <=> 3-Methylcrotonyl-CoA. 3-Methylbutanoyl-CoA + FAD <=> 3-Methylcrotonyl-CoA + FADH2 (R04095, EC 1.3.8.7). Catalysed by acyl-CoA dehydrogenase: QWY22_01485, QWY22_02485, QWY22_05670, QWY22_16625.
6) 3-Methylcrotonyl-CoA <=> 3-Methylglutaconyl-CoA. Reaction R04138.
7) 3-Methylglutaconyl-CoA <=> (S)-3-Hydroxy-3-methylglutaryl-CoA. Reaction R02085.
8) (S)-3-Hydroxy-3-methylglutaryl-CoA <=> Acetoacetate. (S)-3-Hydroxy-3-methylglutaryl-CoA <=> Acetyl-CoA + Acetoacetate (R01360, EC 4.1.3.4). Catalysed by hydroxymethylglutaryl-CoA lyase: QWY22_12305, QWY22_16685.

Methylcitrate cycle (module M00982, partly present):
1) Oxaloacetate + Propanoyl-CoA <=> 2-Methylcitrate. 2-Methylcitrate + CoA <=> Propanoyl-CoA + Oxaloacetate + H2O (R00931, EC 2.3.3.5). Catalysed by 2-methylcitrate synthase: citZ.
2) 2-Methylcitrate <=> 2-Methyl-trans-aconitate. Reaction R11263.
3) 2-Methyl-trans-aconitate <=> (Z)-But-2-ene-1,2,3-tricarboxylate. Reaction R11264.
4) (Z)-But-2-ene-1,2,3-tricarboxylate <=> (2S,3R)-3-Hydroxybutane-1,2,3-tricarboxylate. (2S,3R)-3-Hydroxybutane-1,2,3-tricarboxylate <=> (Z)-But-2-ene-1,2,3-tricarboxylate + H2O (R04425, EC 4.2.1.99). Catalysed by aconitate hydratase A / 2-methylisocitrate dehydratase: acnA.
5) (2S,3R)-3-Hydroxybutane-1,2,3-tricarboxylate <=> Succinate. (2S,3R)-3-Hydroxybutane-1,2,3-tricarboxylate <=> Pyruvate + Succinate (R00409, EC 4.1.3.30). Catalysed by isocitrate/methylisocitrate lyase: aceA.
6) Succinate <=> Fumarate. Reaction R02164 (sdhA, sdhB), as in step 5 of module M00011.
7) Fumarate <=> (S)-Malate. Reaction R01082 (QWY22_16665, QWY22_16660, fumC), as in step 6 of module M00011.
8) (S)-Malate <=> Oxaloacetate. Reaction R00342 (mdh), as in step 7 of module M00011. Alternatively: Reaction R00361 (QWY22_19245), as in step 7 of module M00011.

De novo pyrimidine biosynthesis, glutamine (+ PRPP) => UMP (module M00051, partly present):
1) L-Glutamine <=> Carbamoyl phosphate. 2 ATP + L-Glutamine + HCO3- + H2O <=> 2 ADP + Orthophosphate + L-Glutamate + Carbamoyl phosphate (R00575, EC 6.3.5.5). Catalysed by carbamoyl-phosphate synthase large subunit: QWY22_00305, carB (QWY22_12945); carbamoyl-phosphate synthase small subunit: QWY22_00310, QWY22_12950.
2) Carbamoyl phosphate <=> N-Carbamoyl-L-aspartate. Carbamoyl phosphate + L-Aspartate <=> Orthophosphate + N-Carbamoyl-L-aspartate (R01397, EC 2.1.3.2). Catalysed by aspartate carbamoyltransferase catalytic subunit: QWY22_12960.
3) N-Carbamoyl-L-aspartate <=> (S)-Dihydroorotate. (S)-Dihydroorotate + H2O <=> N-Carbamoyl-L-aspartate (R01993, EC 3.5.2.3). Catalysed by dihydroorotase: QWY22_12955.
4) (S)-Dihydroorotate <=> Orotate. (S)-Dihydroorotate + NAD+ <=> Orotate + H+ + NADH (R01869, EC 1.3.1.14). Catalysed by dihydroorotate dehydrogenase (NAD+) catalytic subunit: QWY22_12935.
5) Orotate + 5-Phospho-alpha-D-ribose 1-diphosphate <=> Orotidine 5'-phosphate. Orotidine 5'-phosphate + Diphosphate <=> Orotate + 5-Phospho-alpha-D-ribose 1-diphosphate (R01870, EC 2.4.2.10). Catalysed by orotate phosphoribosyltransferase: pyrE (QWY22_12925).
6) Orotidine 5'-phosphate <=> UMP. Orotidine 5'-phosphate <=> UMP + CO2 (R00965, EC 4.1.1.23). Catalysed by orotidine-5'-phosphate decarboxylase: pyrF (QWY22_12930).

Tryptophan biosynthesis, chorismate => tryptophan (module M00023, partly present):
1) Chorismate <=> Anthranilate. Chorismate + Ammonia <=> Anthranilate + Pyruvate + H2O (R00985, EC 4.1.3.27). Catalysed by anthranilate synthase component I: trpE (QWY22_01295); anthranilate synthase component II: QWY22_01300. Alternatively: Chorismate + L-Glutamine <=> Anthranilate + Pyruvate + L-Glutamate (R00986, EC 4.1.3.27). Catalysed by anthranilate synthase component I: trpE; anthranilate synthase component II: QWY22_01300.
2) Anthranilate <=> N-(5-Phospho-D-ribosyl)anthranilate. N-(5-Phospho-D-ribosyl)anthranilate + Diphosphate <=> Anthranilate + 5-Phospho-alpha-D-ribose 1-diphosphate (R01073, EC 2.4.2.18). Catalysed by anthranilate phosphoribosyltransferase: trpD (QWY22_02500).
3) N-(5-Phospho-D-ribosyl)anthranilate <=> 1-(2-Carboxyphenylamino)-1-deoxy-D-ribulose 5-phosphate. Reaction R03509.
4) 1-(2-Carboxyphenylamino)-1-deoxy-D-ribulose 5-phosphate <=> Indoleglycerol phosphate. 1-(2-Carboxyphenylamino)-1-deoxy-D-ribulose 5-phosphate <=> Indoleglycerol phosphate + CO2 + H2O (R03508, EC 4.1.1.48). Catalysed by indole-3-glycerol phosphate synthase: trpC (QWY22_02505).
5) Indoleglycerol phosphate <=> L-Tryptophan. L-Serine + Indoleglycerol phosphate <=> L-Tryptophan + D-Glyceraldehyde 3-phosphate + H2O (R02722, EC 4.2.1.20). Catalysed by tryptophan synthase alpha chain: trpA (QWY22_02520); tryptophan synthase beta chain: trpB (QWY22_02515).

Semi-phosphorylative Entner-Doudoroff pathway, gluconate => glycerate-3P (module M00308, partly present):
1) D-Gluconic acid <=> 2-Dehydro-3-deoxy-D-gluconate. Reaction R01538.
2) 2-Dehydro-3-deoxy-D-gluconate <=> 2-Dehydro-3-deoxy-6-phospho-D-gluconate. ATP + 2-Dehydro-3-deoxy-D-gluconate <=> ADP + 2-Dehydro-3-deoxy-6-phospho-D-gluconate (R01541, EC 2.7.1.45). Catalysed by 2-dehydro-3-deoxygluconokinase: QWY22_03190.
3) 2-Dehydro-3-deoxy-6-phospho-D-gluconate <=> D-Glyceraldehyde 3-phosphate + Pyruvate (R05605, EC 4.1.2.14). Catalysed by 2-dehydro-3-deoxyphosphogluconate aldolase / (4S)-4-hydroxy-2-oxoglutarate aldolase: QWY22_03195.
4) D-Glyceraldehyde 3-phosphate <=> 3-Phospho-D-glyceroyl phosphate. Reaction R01061 (gap, QWY22_07395), as in step 6 of module M00001. Alternatively: Reaction R01063 (QWY22_07395), as in step 6 of module M00001.
5) 3-Phospho-D-glyceroyl phosphate <=> 3-Phospho-D-glycerate. Reaction R01512 (QWY22_06140), as in step 7 of module M00001.

Cysteine biosynthesis, methionine => cysteine (module M00609, partly present):
1) L-Methionine <=> S-Adenosyl-L-methionine. Reaction R00177 (metK), as in step 1 of module M00034.
2) S-Adenosyl-L-methionine <=> S-Adenosyl-L-homocysteine. Reaction R10404.
3) S-Adenosyl-L-homocysteine <=> S-Ribosyl-L-homocysteine. S-Adenosyl-L-homocysteine + H2O <=> S-Ribosyl-L-homocysteine + Adenine (R00194, EC 3.2.2.9). Catalysed by adenosylhomocysteine nucleosidase: QWY22_04510, mtnN.
4) S-Ribosyl-L-homocysteine <=> L-Homocysteine. S-Ribosyl-L-homocysteine <=> (S)-4,5-Dihydroxypentane-2,3-dione + L-Homocysteine (R01291, EC 4.4.1.21). Catalysed by S-ribosylhomocysteine lyase: QWY22_15905.
5) L-Homocysteine <=> L-Cystathionine. O-Acetyl-L-serine + L-Homocysteine <=> L-Cystathionine + Acetate (R10305, EC 2.5.1.134). Catalysed by cystathionine beta-synthase (O-acetyl-L-serine): QWY22_15900.
6) L-Cystathionine <=> L-Cysteine. L-Cystathionine + H2O <=> L-Cysteine + Ammonia + 2-Oxobutanoate (R01001, EC 4.4.1.1). Catalysed by cystathionine gamma-lyase / homocysteine desulfhydrase: QWY22_15895.

Pyrimidine deoxyribonucleotide biosynthesis, UDP => dTTP (module M00938, partly present):
1) UDP <=> dUDP. Reaction R02018 (QWY22_08520, QWY22_18600, QWY22_18595), as in step 7 of module M00053.
2) dUDP <=> dUTP. Reaction R02331 (ndk), as in step 8 of module M00053.
3) dUTP <=> dUMP. Reaction R02100.
4) dUMP <=> dTMP. dUMP + 5,10-Methylenetetrahydrofolate <=> Dihydrofolate + dTMP (R02101, EC 2.1.1.45). Catalysed by thymidylate synthase: QWY22_11475.
5) dTMP <=> dTDP. ATP + dTMP <=> ADP + dTDP (R02094, EC 2.7.4.9). Catalysed by dTMP kinase: tmk (QWY22_00165).
6) dTDP <=> dTTP. ATP + dTDP <=> ADP + dTTP (R02093, EC 2.7.4.6). Catalysed by nucleoside-diphosphate kinase: ndk.

NAD biosynthesis, tryptophan => quinolinate => NAD (module M00912, partly present):
1) L-Tryptophan <=> L-Formylkynurenine. L-Tryptophan + Oxygen <=> L-Formylkynurenine (R00678, EC 1.13.11.11). Catalysed by tryptophan 2,3-dioxygenase: kynA (QWY22_16000).
2) L-Formylkynurenine <=> L-Kynurenine. L-Formylkynurenine + H2O <=> Formate + L-Kynurenine (R01959, EC 3.5.1.9). Catalysed by arylformamidase: QWY22_05740, QWY22_17705.
3) L-Kynurenine <=> 3-Hydroxy-L-kynurenine. Reaction R01960.
4) 3-Hydroxy-L-kynurenine <=> 3-Hydroxyanthranilate. 3-Hydroxy-L-kynurenine + H2O <=> 3-Hydroxyanthranilate + L-Alanine (R02668, EC 3.7.1.3). Catalysed by kynureninase: kynU (QWY22_05735).
5) 3-Hydroxyanthranilate <=> 2-Amino-3-carboxymuconate semialdehyde. Reaction R02665.
6) 2-Amino-3-carboxymuconate semialdehyde <=> Quinolinate. Quinolinate + H2O <=> 2-Amino-3-carboxymuconate semialdehyde (R04293). Non-enzymatic.
7) Quinolinate <=> Nicotinate D-ribonucleotide. Reaction R03348.
8) Nicotinate D-ribonucleotide <=> Deamino-NAD+. ATP + Nicotinate D-ribonucleotide <=> Diphosphate + Deamino-NAD+ (R03005, EC 2.7.7.18). Catalysed by nicotinate-nucleotide adenylyltransferase: QWY22_08125.
9) Deamino-NAD+ <=> NAD+. ATP + Deamino-NAD+ + Ammonia <=> AMP + Diphosphate + NAD+ (R00189, EC 6.3.1.5). Catalysed by NAD+ synthase: nadE (QWY22_04960).

NAD biosynthesis, aspartate => quinolinate => NAD (module M00115, partly present):
1) L-Aspartate <=> Iminoaspartate. L-Aspartate + NAD+ <=> Iminoaspartate + NADH + H+ (R07410, EC 1.4.1.21). Catalysed by aspartate dehydrogenase: nadX (QWY22_03905). Alternatively: L-Aspartate + NADP+ <=> Iminoaspartate + NADPH + H+ (R07407, EC 1.4.1.21). Catalysed by aspartate dehydrogenase: nadX.
2) Iminoaspartate <=> Quinolinate. Reaction R04292.
3) Quinolinate <=> Nicotinate D-ribonucleotide. Reaction R03348.
4) Nicotinate D-ribonucleotide <=> Deamino-NAD+. Reaction R03005 (QWY22_08125), as in step 8 of module M00912.
5) Deamino-NAD+ <=> NAD+. Reaction R00189 (nadE), as in step 9 of module M00912.

Fatty acid biosynthesis, initiation (module M00082, partly present):
1) Acetyl-CoA <=> Malonyl-CoA. ATP + Acetyl-CoA + HCO3- <=> ADP + Orthophosphate + Malonyl-CoA (R00742, EC 6.4.1.2). Catalysed by acetyl-CoA carboxylase, biotin carboxylase subunit: accC (QWY22_08545), QWY22_13100; acetyl-CoA carboxylase carboxyl transferase subunit alpha: accA (QWY22_07315); acetyl-CoA carboxylase carboxyl transferase subunit beta: accD (QWY22_07310).
2) Malonyl-CoA <=> Malonyl-[acyl-carrier protein]. Malonyl-CoA + Acyl-carrier protein <=> CoA + Malonyl-[acyl-carrier protein] (R01626, EC 2.3.1.39). Catalysed by [acyl-carrier-protein] S-malonyltransferase: fabD (QWY22_12765).
3) From the substrate of step 1: Acetyl-CoA <=> Acetyl-[acyl-carrier protein]. Reaction R01624.
4) Acetyl-[acyl-carrier protein] + Malonyl-[acyl-carrier protein] <=> Acetoacetyl-[acp]. Reaction R04355 (fabF), as in step 1 of module M00083.
  Alternative to steps 3-4: Acetyl-CoA + Malonyl-[acyl-carrier protein] <=> Acetoacetyl-[acp]. Acetyl-CoA + Malonyl-[acyl-carrier protein] <=> Acetoacetyl-[acp] + CoA + CO2 (R10707, EC 2.3.1.180). Catalysed by 3-oxoacyl-[acyl-carrier-protein] synthase III: QWY22_10370, QWY22_13785.

Phenylalanine biosynthesis, chorismate => phenylpyruvate => phenylalanine (module M00024, partly present):
1) Chorismate <=> Prephenate (R01715, EC 5.4.99.5). Catalysed by chorismate mutase: aroH (QWY22_11900); chorismate mutase: QWY22_07875; 3-deoxy-7-phosphoheptulonate synthase / chorismate mutase: QWY22_06970.
2) Prephenate <=> Phenylpyruvate. Prephenate <=> Phenylpyruvate + H2O + CO2 (R01373, EC 4.2.1.51). Catalysed by prephenate dehydratase: pheA (QWY22_07880).
3) Phenylpyruvate <=> L-Phenylalanine. L-Phenylalanine + 2-Oxoglutarate <=> Phenylpyruvate + L-Glutamate (R00694, EC 2.6.1.1, 2.6.1.9). Catalysed by aspartate aminotransferase: QWY22_11785; histidinol-phosphate aminotransferase: hisC.

Tyrosine biosynthesis, chorismate => HPP => tyrosine (module M00025, partly present):
1) Chorismate <=> Prephenate. Reaction R01715 (aroH, QWY22_07875, QWY22_06970), as in step 1 of module M00024.
2) Prephenate <=> 3-(4-Hydroxyphenyl)pyruvate. Prephenate + NAD+ <=> 3-(4-Hydroxyphenyl)pyruvate + CO2 + NADH + H+ (R01728, EC 1.3.1.12). Catalysed by prephenate dehydrogenase: QWY22_11895.
3) 3-(4-Hydroxyphenyl)pyruvate <=> L-Tyrosine. L-Tyrosine + 2-Oxoglutarate <=> 3-(4-Hydroxyphenyl)pyruvate + L-Glutamate (R00734, EC 2.6.1.1, 2.6.1.9). Catalysed by aspartate aminotransferase: QWY22_11785; histidinol-phosphate aminotransferase: hisC.

Propanoyl-CoA metabolism, propanoyl-CoA => succinyl-CoA (module M00741, partly present):
1) Propanoyl-CoA <=> (S)-Methylmalonyl-CoA. ATP + Propanoyl-CoA + HCO3- <=> ADP + Orthophosphate + (S)-Methylmalonyl-CoA (R01859, EC 6.4.1.3). Catalysed by propionyl-CoA carboxylase beta subunit: QWY22_08695.
2) (S)-Methylmalonyl-CoA <=> (R)-Methylmalonyl-CoA. (R)-Methylmalonyl-CoA <=> (S)-Methylmalonyl-CoA (R02765, EC 5.1.99.1). Catalysed by methylmalonyl-CoA/ethylmalonyl-CoA epimerase: mce (QWY22_08690).
3) (R)-Methylmalonyl-CoA <=> Succinyl-CoA (R00833, EC 5.4.99.2). Catalysed by methylmalonyl-CoA mutase: QWY22_08660, scpA (QWY22_08665).

Isoleucine biosynthesis, pyruvate => 2-oxobutanoate (module M00535, partly present):
1) Pyruvate <=> (R)-2-Methylmalate. Reaction R07399.
2) (R)-2-Methylmalate <=> 2-Methylmaleate. (R)-2-Methylmalate <=> 2-Methylmaleate + H2O (R03896, EC 4.2.1.35). Catalysed by 3-isopropylmalate/(R)-2-methylmalate dehydratase large subunit: leuC; 3-isopropylmalate/(R)-2-methylmalate dehydratase small subunit: leuD.
3) 2-Methylmaleate <=> D-erythro-3-Methylmalate. 2-Methylmaleate + H2O <=> D-erythro-3-Methylmalate (R03898, EC 4.2.1.35). Catalysed by 3-isopropylmalate/(R)-2-methylmalate dehydratase large subunit: leuC; 3-isopropylmalate/(R)-2-methylmalate dehydratase small subunit: leuD.
4) D-erythro-3-Methylmalate <=> 2-Oxobutanoate. 2-Oxobutanoate + CO2 + NADH + H+ <=> D-erythro-3-Methylmalate + NAD+ (R00994, EC 1.1.1.85). Catalysed by 3-isopropylmalate dehydrogenase: leuB.

Catechol ortho-cleavage, catechol => 3-oxoadipate (module M00568, partly present):
1) Catechol <=> cis,cis-Muconate. Catechol + Oxygen <=> cis,cis-Muconate (R00817, EC 1.13.11.1). Catalysed by catechol 1,2-dioxygenase: QWY22_18550.
2) cis,cis-Muconate <=> (S)-5-Oxo-2,5-dihydrofuran-2-acetate (R06989, EC 5.5.1.1). Catalysed by muconate cycloisomerase: QWY22_18575.
3) (S)-5-Oxo-2,5-dihydrofuran-2-acetate <=> 2-Oxo-2,3-dihydrofuran-5-acetate. Reaction R06990.
4) 2-Oxo-2,3-dihydrofuran-5-acetate <=> 3-Oxoadipate. 2-Oxo-2,3-dihydrofuran-5-acetate + H2O <=> 3-Oxoadipate (R02991, EC 3.1.1.24). Catalysed by 3-oxoadipate enol-lactonase: QWY22_03370.

Betaine degradation, bacteria, betaine => pyruvate (module M00975, partly present):
1) Betaine <=> N,N-Dimethylglycine. Reaction R13016.
2) N,N-Dimethylglycine <=> Sarcosine. Reaction R01564 or R01565 or R13028.
3) Sarcosine <=> Glycine. Sarcosine + H2O + Oxygen <=> Glycine + Formaldehyde + Hydrogen peroxide (R00610, EC 1.5.3.1). Catalysed by sarcosine oxidase: solA (QWY22_19320).
4) Glycine <=> L-Serine. Reaction R00945 (glyA), as in step 1 of module M00140.
5) L-Serine <=> Pyruvate. L-Serine <=> Pyruvate + Ammonia (R00220, EC 4.3.1.17, 4.3.1.19). Catalysed by L-serine dehydratase: sdaAA (QWY22_12785), sdaAB (QWY22_12790); threonine dehydratase: ilvA (QWY22_04450).

Serine biosynthesis, glycerate-3P => serine (module M00020, partly present):
1) 3-Phospho-D-glycerate <=> 3-Phosphonooxypyruvate. 3-Phospho-D-glycerate + NAD+ <=> 3-Phosphonooxypyruvate + NADH + H+ (R01513, EC 1.1.1.95). Catalysed by D-3-phosphoglycerate dehydrogenase / 2-oxoglutarate reductase: serA (QWY22_16610).
2) 3-Phosphonooxypyruvate <=> O-Phospho-L-serine. Reaction R04173.
3) O-Phospho-L-serine <=> L-Serine. O-Phospho-L-serine + H2O <=> L-Serine + Orthophosphate (R00582, EC 3.1.3.3). Catalysed by phosphoserine phosphatase: QWY22_16605.

Glycogen degradation, glycogen => glucose-6P (module M00855, partly present):
1) Starch <=> D-Glucose 1-phosphate. Starch + Orthophosphate <=> Amylose + D-Glucose 1-phosphate (R02111, EC 2.4.1.1). Catalysed by glycogen phosphorylase: glgP (QWY22_01710).
2) D-Glucose 1-phosphate <=> D-Glucose 6-phosphate (R08639, EC 5.4.2.2). Catalysed by phosphoglucomutase: QWY22_05645.

Guanine ribonucleotide degradation, GMP => Urate (module M00959, partly present):
1) GMP <=> Guanosine. Reaction R01227.
2) Guanosine <=> Guanine. Guanosine + Orthophosphate <=> Guanine + alpha-D-Ribose 1-phosphate (R02147, EC 2.4.2.1). Catalysed by purine-nucleoside phosphorylase: deoD (QWY22_11430), deoD (QWY22_19360); purine-nucleoside/S-methyl-5'-thioadenosine phosphorylase / adenosine deaminase: pgeF.
3) Guanine <=> Xanthine. Guanine + H2O <=> Xanthine + Ammonia (R01676, EC 3.5.4.3). Catalysed by guanine deaminase: QWY22_18740.
4) Xanthine <=> Urate. Reaction R02103 or R02107.

UDP-GalNAcA biosynthesis, UDP-GlcNAc => UDP-GalNAcA (module M01036, partly present):
1) UDP-N-acetyl-alpha-D-glucosamine <=> UDP-N-acetyl-2-amino-2-deoxy-D-glucuronate. UDP-N-acetyl-alpha-D-glucosamine + 2 NAD+ + H2O <=> UDP-N-acetyl-2-amino-2-deoxy-D-glucuronate + 2 NADH + 2 H+ (R00421, EC 1.1.1.136). Catalysed by UDP-N-acetyl-D-glucosamine/UDP-N-acetyl-D-galactosamine dehydrogenase: QWY22_14470.
2) UDP-N-acetyl-2-amino-2-deoxy-D-glucuronate <=> UDP-N-acetyl-D-galactosaminuronic acid. Reaction R08706.
3) From the substrate of step 1: UDP-N-acetyl-alpha-D-glucosamine <=> UDP-N-acetyl-D-galactosamine. Reaction R00418.
4) UDP-N-acetyl-D-galactosamine <=> UDP-N-acetyl-D-galactosaminuronic acid. UDP-N-acetyl-D-galactosamine + 2 NAD+ + H2O <=> UDP-N-acetyl-D-galactosaminuronic acid + 2 NADH + 2 H+ (R06894, EC 1.1.1.-). Catalysed by UDP-N-acetyl-D-glucosamine/UDP-N-acetyl-D-galactosamine dehydrogenase: QWY22_14470.

Further reactions:
  (25R)-3alpha,7alpha,12alpha-Trihydroxy-5beta-cholestan-26-oyl-CoA <=> (25S)-3alpha,7alpha,12alpha-Trihydroxy-5beta-cholestan-26-oyl-CoA (R08734, EC 5.1.99.4). Catalysed by alpha-methylacyl-CoA racemase: QWY22_02490.
  (25R)-3alpha,7alpha-Dihydroxy-5beta-cholestanoyl-CoA <=> (25S)-3alpha,7alpha-Dihydroxy-5beta-cholestanoyl-CoA (R08739, EC 5.1.99.4). Catalysed by alpha-methylacyl-CoA racemase: QWY22_02490.
  trans,trans-Farnesyl diphosphate <=> Presqualene diphosphate. 2 trans,trans-Farnesyl diphosphate <=> Diphosphate + Presqualene diphosphate (R00702, EC 2.5.1.21, 2.5.1.96). Catalysed by farnesyl-diphosphate farnesyltransferase: QWY22_02715; 4,4'-diapophytoene synthase: QWY22_03920, QWY22_17145.
  Presqualene diphosphate <=> Squalene. Presqualene diphosphate + NADPH + H+ <=> Diphosphate + Squalene + NADP+ (R02872, EC 2.5.1.21). Catalysed by farnesyl-diphosphate farnesyltransferase: QWY22_02715.
  3-Oxo-OPC8-CoA <=> OPC6-CoA. OPC6-CoA + Acetyl-CoA <=> CoA + 3-Oxo-OPC8-CoA (R07891, EC 2.3.1.16). Catalysed by acetyl-CoA acyltransferase: QWY22_02475, QWY22_06220.
  3-Oxo-OPC6-CoA <=> OPC4-CoA. OPC4-CoA + Acetyl-CoA <=> CoA + 3-Oxo-OPC6-CoA (R07895, EC 2.3.1.16). Catalysed by acetyl-CoA acyltransferase: QWY22_02475, QWY22_06220.
  3-Oxo-OPC4-CoA <=> (+)-7-Isojasmonic acid CoA. (+)-7-Isojasmonic acid CoA + Acetyl-CoA <=> CoA + 3-Oxo-OPC4-CoA (R07899, EC 2.3.1.16). Catalysed by acetyl-CoA acyltransferase: QWY22_02475, QWY22_06220.
  (R)-3-Hydroxybutanoyl-CoA <=> Crotonoyl-CoA. (R)-3-Hydroxybutanoyl-CoA <=> Crotonoyl-CoA + H2O (R03027, EC 4.2.1.55). Catalysed by 3-hydroxybutyryl-CoA dehydratase: QWY22_09620.
  (2S)-Ethylmalonyl-CoA <=> (2R)-Ethylmalonyl-CoA (R09979, EC 5.1.99.1). Catalysed by methylmalonyl-CoA/ethylmalonyl-CoA epimerase: mce.
  2-Oxoglutarate <=> L-Glutamate. L-Glutamate + NADP+ + H2O <=> 2-Oxoglutarate + Ammonia + NADPH + H+ (R00248, EC 1.4.1.13, 1.4.1.4). Catalysed by glutamate dehydrogenase (NADP+): QWY22_01840, gdhA (QWY22_04220); glutamate synthase (NADPH) large chain: gltB (QWY22_17200); glutamate synthase (NADPH) small chain: QWY22_17195.
  D-Erythrose 4-phosphate + Glycerone phosphate <=> Sedoheptulose 1,7-bisphosphate. Sedoheptulose 1,7-bisphosphate <=> Glycerone phosphate + D-Erythrose 4-phosphate (R01829, EC 4.1.2.13). Catalysed by fructose-bisphosphate aldolase, class I: QWY22_04440; fructose-bisphosphate aldolase, class II: QWY22_15615.
  15-cis-Phytoene <=> all-trans-Phytofluene. 15-cis-Phytoene + Acceptor <=> all-trans-Phytofluene + Reduced acceptor (R09692, EC 1.3.99.28, 1.3.99.29, 1.3.99.31). Catalysed by phytoene desaturase: crtI (QWY22_17140), crtI (QWY22_17150).
  all-trans-Phytofluene <=> all-trans-zeta-Carotene. all-trans-Phytofluene + Acceptor <=> all-trans-zeta-Carotene + Reduced acceptor (R04787, EC 1.3.99.28, 1.3.99.29, 1.3.99.31). Catalysed by phytoene desaturase: crtI.
  all-trans-zeta-Carotene <=> all-trans-Neurosporene. all-trans-zeta-Carotene + Reduced acceptor + Oxygen <=> all-trans-Neurosporene + 2 H2O + Acceptor (R04798, EC 1.3.99.26, 1.3.99.28, 1.3.99.31). Catalysed by phytoene desaturase: crtI.
  all-trans-Neurosporene <=> Lycopene. all-trans-Neurosporene + Reduced acceptor + Oxygen <=> Lycopene + Acceptor + 2 H2O (R04800, EC 1.3.99.26, 1.3.99.31). Catalysed by phytoene desaturase: crtI.
  (5S,6S)-6-Amino-5-hydroxycyclohexa-1,3-diene-1-carboxylate <=> (1R,6S)-6-Amino-5-oxocyclohex-2-ene-1-carboxylate (R09707, EC 5.3.3.17). Catalysed by trans-2,3-dihydro-3-hydroxyanthranilate isomerase: QWY22_04905.
  5-Oxopentanoate <=> Glutarate. 5-Oxopentanoate + NAD+ + H2O <=> Glutarate + NADH + H+ (R02401, EC 1.2.1.20). Catalysed by succinate-semialdehyde dehydrogenase / glutarate-semialdehyde dehydrogenase: QWY22_14090.
  L-Lysine <=> D-Lysine (R00460, EC 5.1.1.10). Catalysed by amino-acid racemase: QWY22_16445.
  Hydroxypyruvate <=> D-Glycerate. D-Glycerate + NAD+ <=> Hydroxypyruvate + NADH + H+ (R01388, EC 1.1.1.26, 1.1.1.81). Catalysed by glyoxylate reductase: QWY22_16140; glyoxylate/hydroxypyruvate/2-ketogluconate reductase: QWY22_10845.
  D-Glycerate <=> 2-Phospho-D-glycerate. D-Glycerate + ATP <=> 2-Phospho-D-glycerate + ADP (R08572, EC 2.7.1.165). Catalysed by glycerate 2-kinase: QWY22_18365, QWY22_19275.
  2-Phosphoglycolate <=> Glycolate. 2-Phosphoglycolate + H2O <=> Glycolate + Orthophosphate (R01334, EC 3.1.3.18). Catalysed by phosphoglycolate phosphatase: QWY22_09855, QWY22_19150.
  Hydroxypyruvate <=> D-Glycerate. D-Glycerate + NADP+ <=> Hydroxypyruvate + NADPH + H+ (R01392, EC 1.1.1.79, 1.1.1.81). Catalysed by glyoxylate/hydroxypyruvate/2-ketogluconate reductase: QWY22_10845.
  Uridine <=> alpha-D-Ribose 1-phosphate. Uridine + Orthophosphate <=> Uracil + alpha-D-Ribose 1-phosphate (R01876, EC 2.4.2.2). Catalysed by pyrimidine-nucleoside phosphorylase: QWY22_12105.
  Adenylyl-[sulfur-carrier protein] <=> Thiocarboxy-[sulfur-carrier protein]. [Enzyme]-S-sulfanylcysteine + Adenylyl-[sulfur-carrier protein] + Reduced acceptor <=> AMP + Thiocarboxy-[sulfur-carrier protein] + [Enzyme]-cysteine + Acceptor (R07461, EC 2.8.1.4). Catalysed by tRNA uracil 4-sulfurtransferase: thiI (QWY22_07055).
  4-Amino-5-hydroxymethyl-2-methylpyrimidine diphosphate + 2-(2-Carboxy-4-methylthiazol-5-yl)ethyl phosphate <=> Thiamin monophosphate. 4-Amino-5-hydroxymethyl-2-methylpyrimidine diphosphate + 2-(2-Carboxy-4-methylthiazol-5-yl)ethyl phosphate <=> Thiamin monophosphate + Diphosphate + CO2 (R10712, EC 2.5.1.3). Catalysed by thiamine-phosphate pyrophosphorylase: thiE.
  2-Methoxy-6-all-trans-polyprenyl-1,4-benzoquinol <=> 5-Methoxy-2-methyl-3-(all-trans-polyprenyl)benzene-1,4-diol. S-Adenosyl-L-methionine + 2-Methoxy-6-all-trans-polyprenyl-1,4-benzoquinol <=> S-Adenosyl-L-homocysteine + 5-Methoxy-2-methyl-3-(all-trans-polyprenyl)benzene-1,4-diol (R09737, EC 2.1.1.201). Catalysed by demethylmenaquinone methyltransferase / 2-methoxy-6-polyprenyl-1,4-benzoquinol methylase: QWY22_11925.
  D-Xylulose <=> D-Xylulose 5-phosphate. ATP + D-Xylulose <=> ADP + D-Xylulose 5-phosphate (R01639, EC 2.7.1.17). Catalysed by xylulokinase: xylB (QWY22_03145).
  N-Succinyl-LL-2,6-diaminoheptanedioate <=> LL-2,6-Diaminoheptanedioate. N-Succinyl-LL-2,6-diaminoheptanedioate + H2O <=> Succinate + LL-2,6-Diaminoheptanedioate (R02734, EC 3.5.1.18). Catalysed by succinyl-diaminopimelate desuccinylase: QWY22_05215, pepV (QWY22_06880).
  4-Methylbenzyl alcohol <=> p-Tolualdehyde. 4-Methylbenzyl alcohol + NAD+ <=> p-Tolualdehyde + NADH + H+ (R05282, EC 1.1.1.90). Catalysed by aryl-alcohol dehydrogenase: QWY22_07720.
  2-Methylbenzyl alcohol <=> 2-Methylbenzaldehyde. 2-Methylbenzyl alcohol + NAD+ <=> 2-Methylbenzaldehyde + NADH + H+ (R05348, EC 1.1.1.90). Catalysed by aryl-alcohol dehydrogenase: QWY22_07720.
  3-Methylbenzyl alcohol <=> 3-Methylbenzaldehyde. 3-Methylbenzyl alcohol + NAD+ <=> 3-Methylbenzaldehyde + NADH + H+ (R05347, EC 1.1.1.90). Catalysed by aryl-alcohol dehydrogenase: QWY22_07720.
  2-(1,2-Epoxy-1,2-dihydrophenyl)acetyl-CoA <=> 2-Oxepin-2(3H)-ylideneacetyl-CoA (R09837, EC 5.3.3.18). Catalysed by 2-(1,2-epoxy-1,2-dihydrophenyl)acetyl-CoA isomerase: QWY22_05685, QWY22_05780.
  3-Oxo-5,6-dehydrosuberyl-CoA <=> 5-Carboxy-2-pentenoyl-CoA. 3-Oxo-5,6-dehydrosuberyl-CoA + CoA <=> 5-Carboxy-2-pentenoyl-CoA + Acetyl-CoA (R09839, EC 2.3.1.223). Catalysed by 2-(1,2-epoxy-1,2-dihydrophenyl)acetyl-CoA isomerase: QWY22_05685, QWY22_05780.
  (3S)-3-Hydroxyadipyl-CoA <=> 3-Oxoadipyl-CoA. (3S)-3-Hydroxyadipyl-CoA + NAD+ <=> 3-Oxoadipyl-CoA + NADH + H+ (R06941, EC 1.1.1.157). Catalysed by 3-hydroxybutyryl-CoA dehydrogenase: QWY22_01875, QWY22_04385, QWY22_15665.
  3-Oxoadipyl-CoA <=> Succinyl-CoA. Succinyl-CoA + Acetyl-CoA <=> CoA + 3-Oxoadipyl-CoA (R00829, EC 2.3.1.16). Catalysed by acetyl-CoA acyltransferase: QWY22_02475, QWY22_06220.
  L-Galactose <=> L-Galactono-1,4-lactone. L-Galactose + NAD+ <=> L-Galactono-1,4-lactone + NADH + H+ (R07675, EC 1.1.1.122). Catalysed by D-threo-aldose 1-dehydrogenase: QWY22_03840.
  Oxaloacetate <=> L-Aspartate. L-Aspartate + 2-Oxoglutarate <=> Oxaloacetate + L-Glutamate (R00355, EC 2.6.1.1). Catalysed by aspartate aminotransferase: QWY22_11785.
  Biphenyl-2,3-diol <=> 2-Hydroxy-6-oxo-6-phenylhexa-2,4-dienoate. Biphenyl-2,3-diol + Oxygen <=> 2-Hydroxy-6-oxo-6-phenylhexa-2,4-dienoate (R03462, EC 1.13.11.39). Catalysed by biphenyl-2,3-diol 1,2-dioxygenase: QWY22_10485.
  2,3-Dihydroxy-4'-chlorobiphenyl <=> 2-Hydroxy-6-oxo-6-(4'-chlorophenyl)-hexa-2,4-dienoate. 2,3-Dihydroxy-4'-chlorobiphenyl + Oxygen <=> 2-Hydroxy-6-oxo-6-(4'-chlorophenyl)-hexa-2,4-dienoate (R05245, EC 1.13.11.39). Catalysed by biphenyl-2,3-diol 1,2-dioxygenase: QWY22_10485.
  Anthraniloyl-CoA <=> 2-Methylquinolin-4-ol. Anthraniloyl-CoA + 2 Malonyl-CoA <=> 2-Methylquinolin-4-ol + 3 CO2 + 3 CoA (R12049, EC 2.3.1.-). Catalysed by acyl carrier protein: acpP (QWY22_12755).
  Indoleglycerol phosphate <=> Indole. Indoleglycerol phosphate <=> Indole + D-Glyceraldehyde 3-phosphate (R02340, EC 4.2.1.20). Catalysed by tryptophan synthase alpha chain: trpA; tryptophan synthase beta chain: trpB.
  Acetate <=> Acetyl-CoA. ATP + Acetate + CoA <=> AMP + Diphosphate + Acetyl-CoA (R00235, EC 6.2.1.1). Catalysed by acetyl-CoA synthetase: acsA (QWY22_06995), QWY22_07060.
  L-Gulonate <=> L-Gulono-1,4-lactone. L-Gulono-1,4-lactone + H2O <=> L-Gulonate (R02933, EC 3.1.1.17). Catalysed by gluconolactonase: QWY22_10655.
  2-Aminomuconate semialdehyde <=> 2-Aminomuconate. 2-Aminomuconate semialdehyde + NAD+ + H2O <=> 2-Aminomuconate + H+ + NADH (R03889, EC 1.2.1.32). Catalysed by aminomuconate-semialdehyde/2-hydroxymuconate-6-semialdehyde dehydrogenase: QWY22_04090.
  5,10-Methylenetetrahydrofolate <=> 5-Methyltetrahydrofolate. 5-Methyltetrahydrofolate + NAD+ <=> 5,10-Methylenetetrahydrofolate + NADH + H+ (R07168, EC 1.5.1.54). Catalysed by methionine synthase / methylenetetrahydrofolate reductase (NADH): QWY22_03100.
  Adenosine <=> Inosine. Adenosine + H2O <=> Inosine + Ammonia (R01560, EC 3.5.4.4). Catalysed by purine-nucleoside/S-methyl-5'-thioadenosine phosphorylase / adenosine deaminase: pgeF.
